Nucleotide sugar metabolism in Escherichia coli MS 187 1
Subsystem of AGORA2 Escherichia coli MS 187 1, a genome-scale metabolic model of Escherichia coli MS 187 1, version 2.01. It holds 6 reactions and 13 genes.

1. GTP:alpha-D-glucose-1-phosphate guanylyltransferase (AGPGT)
   D-Glucose 1-phosphate + GTP + H+ → GDP-glucose + Diphosphate  (cytosol)
   Genes: WP_000011603.1 or HMPREF9550_RS11540 or HMPREF9550_RS02510 or WP_000030747.1

2. CDP-3,6-dideoxy-D-glucose 2-epimerase (DDOGE)
   CDP-3,6-dideoxy-D-glucose ⇌ CDP-3,6-dideoxy-D-mannose  (cytosol)
   Genes: HMPREF9550_RS09745

3. ADP:glucose-1-phosphate adenylyltransferase (G1PAT)
   ADP + D-Glucose 1-phosphate + H+ ⇌ ADP alpha-D-glucoside(2-) + phosphate  (cytosol)
   Genes: WP_001090386.1

4. Glucose-1-Phosphate Thymidylyltransferase (G1PTT), EC 2.7.7.24
   dTTP + D-Glucose 1-phosphate + H+ → dTDP-glucose(2-) + Diphosphate  (cytosol)
   Genes: HMPREF9550_RS00740 or WP_000857509.1 or HMPREF9550_RS08475

5. DTDPglucose 4, 6-Dehydratase (TDPGDH), EC 4.2.1.46
   dTDP-glucose(2-) → dTDP-4-dehydro-6-deoxy-alpha-D-glucose(2-) + H2O  (cytosol)
   Genes: HMPREF9550_RS08465 or WP_000699451.1

6. ATP:D-ribose-5-phosphate 1-phosphotransferase (R5PPT)
   ATP + alpha-D-Ribose 5-phosphate ⇌ ADP + H+ + D-Ribose 1,5-bisphosphate  (cytosol)
   Genes: WP_000068089.1 or HMPREF9550_RS19525